One subsystem of Path2Models BMID000000142812, a genome-scale metabolic model of Chlamydia trachomatis E/SotonE4: 3 reactions and 6 genes.
The model assigns no subsystems; reactions are grouped by the KEGG pathway of their KEGG reaction, so a group may be only a fragment of its pathway. Arrows are two-way because the pipeline did not curate directions.

- H(+) + malonyl-CoA(5-) + ADP + phosphate ⇌ acetyl-CoA(4-) + ATP + bicarbonate in the intracellular. Acetyl-CoA:carbon-dioxide ligase (ADP-forming) (EC 6.4.1.2), encoded by SOTONE4_00125 or SOTONE4_00126 or SOTONE4_00273 or SOTONE4_00301.
- ADP + phosphate + succinyl-CoA(5-) ⇌ CoA + succinate(2-) + ATP in the intracellular. Succinate:CoA ligase (ADP-forming) (EC 6.2.1.4, 6.2.1.5), encoded by SOTONE4_00877 or SOTONE4_00878.
- H(+) + CoA + succinate(2-) + GTP ⇌ GDP(2-) + phosphate + succinyl-CoA(5-) in the intracellular. Succinate:CoA ligase (GDP-forming) (EC 6.2.1.4), encoded by SOTONE4_00877 or SOTONE4_00878.

Subsystem: Propanoate metabolism